E. coli iJR904 (bioasp/meneco-pp): Transport, Outer Membrane Porin
Organism: an organism or community that the file does not name
189 reactions.
The model file names no subsystems; reactions are grouped by the subsystem or pathway that their identifiers have in BiGG, VMH, KEGG or MetaCyc, so a group may be only a fragment of its pathway.

1. (R)-Propane-1,2-diol transport via diffusion (extracellular to periplasm) (12PPDRtex)
   (R)-Propane-1,2-diol [extraorganism] <=> (R)-Propane-1,2-diol [periplasm]

2. (S)-Propane-1,2-diol transport via diffusion (extracellular to periplasm) (12PPDStex)
   (S)-Propane-1,2-diol [extraorganism] <=> (S)-Propane-1,2-diol [periplasm]

3. 23cCMP transport via diffusion (extracellular to periplasm) (23CCMPtex)
   2',3'-Cyclic CMP [extraorganism] <=> 2',3'-Cyclic CMP [periplasm]

4. 23cUMP transport via diffusion (extracellular to periplasm) (23CUMPtex)
   2',3'-Cyclic UMP [extraorganism] <=> 2',3'-Cyclic UMP [periplasm]

5. 2,3-diaminopropionate transport via diffusion (23DAPPAtex)
   2,3-diaminopropionate [extraorganism] <=> 2,3-diaminopropionate [periplasm]

6. Meso-2,6-Diaminoheptanedioate transport via diffusion (extracellular to periplasm) (26DAHtex)
   Meso-2,6-Diaminoheptanedioate [extraorganism] <=> Meso-2,6-Diaminoheptanedioate [periplasm]

7. Dihydroxyphenylacetaldehyde transport via diffusion (extracellular to periplasm) (34dhpactex)
   3,4-Dihydroxyphenylacetaldehyde [extraorganism] <=> 3,4-Dihydroxyphenylacetaldehyde [periplasm]

8. 3AMP transport via diffusion (extracellular to periplasm) (3AMPtex)
   3 AMP C10H12N5O7P [extraorganism] <=> 3 AMP C10H12N5O7P [periplasm]

9. 3CMP transport via diffusion (extracellular to periplasm) (3CMPtex)
   3 CMP C9H12N3O8P [extraorganism] <=> 3 CMP C9H12N3O8P [periplasm]

10. 3GMP transport via diffusion (extracellular to periplasm) (3GMPtex)
   Guanosine 3 phosphate C10H12N5O8P [extraorganism] <=> Guanosine 3 phosphate C10H12N5O8P [periplasm]

11. 4-hydroxyphenylacetaldehyde transport via diffusion (extracellular to periplasm) (4HOXPACDtex)
   4-Hydroxyphenylacetaldehyde [extraorganism] <=> 4-Hydroxyphenylacetaldehyde [periplasm]

12. LalaDgluMdapDala (pentapeptide) transport via diffusion (extracellular to periplasm) (4PEPTtex)
   L-alanine-D-glutamate-meso-2,6-diaminoheptanedioate-D-alanine [extraorganism] <=> L-alanine-D-glutamate-meso-2,6-diaminoheptanedioate-D-alanine [periplasm]

13. Acetoacetate transport via diffusion (extracellular to periplasm) (ACACtex)
   Acetoacetate [extraorganism] <=> Acetoacetate [periplasm]

14. Acetaldehyde transport via diffusion (extracellular to periplasm) (ACALDtex)
   Acetaldehyde [extraorganism] <=> Acetaldehyde [periplasm]

15. N-acetyl-D-galactosamine 1-phosphate transport via diffusion (extracellular to periplasm) (ACGAL1Ptex)
   N-Acetyl-D-galactosamine 1-phosphate [extraorganism] <=> N-Acetyl-D-galactosamine 1-phosphate [periplasm]

16. N-acetyl-D-galactosamine transport via diffusion (extracellular to periplasm) (ACGALtex)
   N-Acetyl-D-galactosamine [extraorganism] <=> N-Acetyl-D-galactosamine [periplasm]

17. N-acetyl-D-glucosamine 1-phosphate transport via diffusion (extracellular to periplasm) (ACGAM1Ptex)
   N-Acetyl-D-glucosamine 1-phosphate [extraorganism] <=> N-Acetyl-D-glucosamine 1-phosphate [periplasm]

18. N-Acetyl-D-glucosamine transport via diffusion (extracellular to periplasm) (ACGAtex)
   N-Acetyl-D-glucosamine [extraorganism] <=> N-Acetyl-D-glucosamine [periplasm]

19. N-acetyl-D-mannosamine transport via diffusion (extracellular to periplasm) (ACMANAtex)
   N-Acetyl-D-mannosamine [extraorganism] <=> N-Acetyl-D-mannosamine [periplasm]

20. N-acetylmuramate transport via diffusion (extracellular to periplasm) (ACMUMtex)
   N-Acetylmuramate [extraorganism] => N-Acetylmuramate [periplasm]

21. O-Acetyl-L-serine transport via diffusion (extracellular to periplasm) (ACSERtex)
   O-Acetyl-L-serine [extraorganism] <=> O-Acetyl-L-serine [periplasm]

22. Acetate transport via diffusion (extracellular to periplasm) (ACtex)
   Acetate [extraorganism] <=> Acetate [periplasm]

23. Adenine transport via diffusion (extracellular to periplasm) (ADEtex)
   Adenine [extraorganism] <=> Adenine [periplasm]

24. Agmatine transport via diffusion (extracellular to periplasm) (AGMtex)
   Agmatine [extraorganism] <=> Agmatine [periplasm]

25. Alpha-ketoglutarate transport via diffusion (extracellular to periplasm) (AKGtex)
   2-Oxoglutarate [extraorganism] <=> 2-Oxoglutarate [periplasm]

26. D-alanyl-D-alanine (DalaDala) transport via diffusion (extracellular to periplasm) (ALAALAtex)
   D-Alanyl-D-alanine [extraorganism] <=> D-Alanyl-D-alanine [periplasm]

27. L-alanine transport via diffusion (extracellular to periplasm) (ALAtex)
   ala-L [extraorganism] <=> ala-L [periplasm]

28. Allose transport via diffusion (extracellular to periplasm) (ALLtex)
   all-D [extraorganism] <=> all-D [periplasm]

29. AMP transport via diffusion (extracellular to periplasm) (AMPtex)
   AMP C10H12N5O7P [extraorganism] <=> AMP C10H12N5O7P [periplasm]

30. L-arabinose transport via diffusion (extracellular to periplasm) (ARBtex)
   arab-L [extraorganism] <=> arab-L [periplasm]

31. L-arginine transport via diffusion (extracellular to periplasm) (ARGtex)
   arg-L [extraorganism] <=> arg-L [periplasm]

32. L-ascorbate transport via diffusion (extracellular to periplasm) (ASCBtex)
   ascb-L [extraorganism] <=> ascb-L [periplasm]

33. Arsenite transport via diffusion (extracellular to periplasm) (ASO3tex)
   Arsenite [extraorganism] <=> Arsenite [periplasm]

34. L-aspartate transport via diffusion (extracellular to periplasm) (ASPtex)
   asp-L [extraorganism] <=> asp-L [periplasm]

35. Beta-alanine transport via diffusion (extracellular to periplasm) (BALAtex)
   ala-B [extraorganism] <=> ala-B [periplasm]

36. Butanesulfonate transport via diffusion (extracellular to periplasm) (BUTSO3tex)
   Butanesulfonate [extraorganism] <=> Butanesulfonate [periplasm]

37. Calcium (Ca+2) transport via diffusion (extracellular to periplasm) (CA2tex), EC 3.6.3.8
   Calcium [extraorganism] <=> Calcium [periplasm]

38. Cadmium (Cd+2) transport via diffusion (extracellular to periplasm) (CD2tex)
   Cadmium [extraorganism] <=> Cadmium [periplasm]

39. L-Cysteinylglycine transport via diffusion (extracellular to periplasm) (CGLYtex)
   Cys Gly C5H10N2O3S [extraorganism] <=> Cys Gly C5H10N2O3S [periplasm]

40. Choline transport via diffusion (extracellular to periplasm) (CHLtex)
   Choline C5H14NO [extraorganism] <=> Choline C5H14NO [periplasm]

41. Citrate transport via diffusion (extracellular to periplasm) (CITtex)
   Citrate [extraorganism] <=> Citrate [periplasm]

42. CMP transport via diffusion (extracellular to periplasm) (CMPtex)
   CMP C9H12N3O8P [extraorganism] <=> CMP C9H12N3O8P [periplasm]

43. CO2 transport via diffusion (extracellular to periplasm) (CO2tex)
   CO2 [extraorganism] <=> CO2 [periplasm]

44. Cobalt (Co+2) transport via diffusion (extracellular to periplasm) (COBALT2tex)
   Co2+ [extraorganism] <=> Co2+ [periplasm]

45. L-carnitine transport via diffusion (extracellular to periplasm) (CRNtex)
   L-Carnitine [extraorganism] <=> L-Carnitine [periplasm]

46. Cytosine transport via diffusion (extracellular to periplasm) (CSNtex)
   Cytosine [extraorganism] <=> Cytosine [periplasm]

47. Copper (Cu+2) transport via diffusion (extracellular to periplasm) (CU2tex)
   Copper [extraorganism] <=> Copper [periplasm]

48. L-cysteine transport via diffusion (extracellular to periplasm) (CYStex)
   cys-L [extraorganism] <=> cys-L [periplasm]

49. Cytidine transport via diffusion (extracellular to periplasm) (CYTDtex)
   Cytidine [extraorganism] <=> Cytidine [periplasm]

50. D-Alanine transport via diffusion (extracellular to periplasm) (DALAtex)
   ala-D [extraorganism] <=> ala-D [periplasm]

51. 1,5-Diaminopentane transport via diffusion (extracellular to periplasm) (DAPtex)
   1,5-Diaminopentane [extraorganism] <=> 1,5-Diaminopentane [periplasm]

52. DCMP transport via diffusion (extracellular to periplasm) (DCMPtex)
   DCMP C9H12N3O7P [extraorganism] <=> DCMP C9H12N3O7P [periplasm]

53. 2-dehydro-3-deoxy-D-gluconate transport via diffusion (extracellular to periplasm) (DDGLCNtex)
   2-Dehydro-3-deoxy-D-gluconate [extraorganism] <=> 2-Dehydro-3-deoxy-D-gluconate [periplasm]

54. DIMP transport via diffusion (extracellular to periplasm) (DIMPtex)
   DIMP C10H12N4O7P [extraorganism] <=> DIMP C10H12N4O7P [periplasm]

55. Deoxyinosine transport via diffusion (extracellular to periplasm) (DINStex)
   Deoxyinosine [extraorganism] <=> Deoxyinosine [periplasm]

56. Dimethyl sulfoxide transport via diffusion (extracellular to periplasm) (DMSOtex)
   Dimethyl sulfoxide [extraorganism] <=> Dimethyl sulfoxide [periplasm]

57. Dimethyl sulfide transport via diffusion (extracellular to periplasm) (DMStex)
   Dimethyl sulfide [extraorganism] <=> Dimethyl sulfide [periplasm]

58. Dopamine transport via diffusion (extracellular to periplasm) (DOPAtex)
   Dopamine [extraorganism] <=> Dopamine [periplasm]

59. D-serine transport via diffusion (extracellular to periplasm) (DSERtex)
   ser-D [extraorganism] <=> ser-D [periplasm]

60. DUMP transport via diffusion (extracellular to periplasm) (DUMPtex)
   DUMP C9H11N2O8P [extraorganism] <=> DUMP C9H11N2O8P [periplasm]

61. D-lactate transport via diffusion (extracellular to periplasm) (D_LACtex)
   lac-D [extraorganism] <=> lac-D [periplasm]

62. Ethanesulfonate transport via diffusion (extracellular to periplasm) (ETHSO3tex)
   Ethanesulfonate [extraorganism] <=> Ethanesulfonate [periplasm]

63. Fructose 6-phosphate transport via diffusion (extracellular to periplasm) (F6Ptex)
   D-Fructose 6-phosphate [extraorganism] <=> D-Fructose 6-phosphate [periplasm]

64. Formaldehyde transport via diffusion (extracellular to periplasm) (FALDtex)
   Formaldehyde [extraorganism] <=> Formaldehyde [periplasm]

65. Iron (II) transport via diffusion (extracellular to periplasm) (FE2tex)
   Fe2+ [extraorganism] <=> Fe2+ [periplasm]

66. Iron (III) transport via diffusion (extracellular to periplasm) (FE3tex)
   Iron (Fe3+) [extraorganism] <=> Iron (Fe3+) [periplasm]

67. Formate transport via diffusion (extracellular to periplasm) (FORtex)
   Formate [extraorganism] <=> Formate [periplasm]

68. Fructoselysine transporter via diffusion (extracellular) (FRULYStex)
   Fructoselysine [extraorganism] <=> Fructoselysine [periplasm]

69. D-fructuronate transport via diffusion (extracellular) (FRUURtex)
   D-Fructuronate [extraorganism] <=> D-Fructuronate [periplasm]

70. D-fructose transport via diffusion (extracellular to periplasm) (FRUtex)
   D-Fructose [extraorganism] <=> D-Fructose [periplasm]

71. L-fucose transport via diffusion (extracellular to periplasm) (FUCtex)
   fuc-L [extraorganism] <=> fuc-L [periplasm]

72. Fumarate transport via diffusion (extracellular to periplasm) (FUMtex)
   Fumarate [extraorganism] <=> Fumarate [periplasm]

73. Glycero-3-phosphocholine transport via diffusion (extracellular to periplasm) (G3PCtex)
   Sn-Glycero-3-phosphocholine [extraorganism] <=> Sn-Glycero-3-phosphocholine [periplasm]

74. Glycerophoglycerol transport via diffusion (extracellular to periplasm) (G3PGtex)
   Glycerophosphoglycerol [extraorganism] <=> Glycerophosphoglycerol [periplasm]

75. Glycero-3-phospho-1-inositol transport via diffusion (extracellular to periplasm) (G3PItex)
   Sn-Glycero-3-phospho-1-inositol [extraorganism] <=> Sn-Glycero-3-phospho-1-inositol [periplasm]

76. Glycerophosphserine transport via diffusion (extracellular to periplasm) (G3PStex)
   Glycerophosphoserine [extraorganism] <=> Glycerophosphoserine [periplasm]

77. Glucose 6-phosphate transport via diffusion (extracellular to periplasm) (G6Ptex)
   D-Glucose 6-phosphate [extraorganism] <=> D-Glucose 6-phosphate [periplasm]

78. D-galactose 1-phosphate transport via diffusion (extracellular to periplasm) (GAL1Ptex)
   Alpha-D-Galactose 1-phosphate [extraorganism] <=> Alpha-D-Galactose 1-phosphate [periplasm]

79. Beta D-galactose transport via diffusion (extracellular to periplasm) (GALBDtex)
   gal-bD [extraorganism] <=> gal-bD [periplasm]

80. L-galactonate transport via diffusion (extracellular to periplasm) (GALCTNLtex)
   galctn-L [extraorganism] <=> galctn-L [periplasm]

81. D-galactonate transport via diffusion (extracellular to periplasm) (GALCTNtex)
   galctn-D [extraorganism] <=> galctn-D [periplasm]

82. D-galactarte transport via diffusion (extracellular to periplasm) (GALCTtex)
   galct-D [extraorganism] <=> galct-D [periplasm]

83. Galactitol transport via diffusion (extracellular to periplasm) (GALTtex)
   Galactitol [extraorganism] <=> Galactitol [periplasm]

84. D-galacturonate transport via diffusion (extracellular to periplasm) (GALURtex)
   D-Galacturonate [extraorganism] <=> D-Galacturonate [periplasm]

85. D-galactose transport via diffusion (extracellular to periplasm) (GALtex)
   D-Galactose [extraorganism] <=> D-Galactose [periplasm]

86. D-glucosamine 6-phosphate transport via diffusion (extracellular to periplasm) (GAMAN6Ptex)
   D-Glucosamine 6-phosphate [extraorganism] <=> D-Glucosamine 6-phosphate [periplasm]

87. D-glucosamine transport via diffusion (extracellular to periplasm) (GAMtex)
   D-Glucosamine [extraorganism] <=> D-Glucosamine [periplasm]

88. Gamma-butyrobetaine transport via diffusion (extracellular to periplasm) (GBBTNtex)
   Gamma-butyrobetaine [extraorganism] <=> Gamma-butyrobetaine [periplasm]

89. GDP transport via diffusion (extracellular to periplasm) (GDPtex)
   GDP C10H12N5O11P2 [extraorganism] <=> GDP C10H12N5O11P2 [periplasm]

90. D-gluconate transport via diffusion (extracellular to periplasm) (GLCNtex)
   D-Gluconate [extraorganism] <=> D-Gluconate [periplasm]

91. D-glucarate transport via diffusion (extracellular to periplasm) (GLCRtex)
   D-Glucarate [extraorganism] <=> D-Glucarate [periplasm]

92. D-glucuronate 1-phosphate transport via diffusion (extracellular to periplasm) (GLCUR1Ptex)
   D-Glucuronate 1-phosphate [extraorganism] <=> D-Glucuronate 1-phosphate [periplasm]

93. D-glucuronat transport via diffusion (extracellular to periplasm) (GLCURtex)
   D-Glucuronate [extraorganism] <=> D-Glucuronate [periplasm]

94. Glucose transport via diffusion (extracellular to periplasm) (GLCtex)
   glc-D [extraorganism] <=> glc-D [periplasm]

95. L-glutamine transport via diffusion (extracellular to periplasm) (GLNtex)
   gln-L [extraorganism] <=> gln-L [periplasm]

96. L-glutamate transport via diffusion (extracellular to periplasm) (GLUtex)
   glu-L [extraorganism] <=> glu-L [periplasm]

97. Glycine betaine transport via diffusion (extracellular to periplasm) (GLYBtex)
   Glycine betaine [extraorganism] <=> Glycine betaine [periplasm]

98. Glycerol-2-phosphate transport via diffusion (extracellular to periplasm) (GLYC2Ptex)
   Glycerol 2-phosphate [extraorganism] <=> Glycerol 2-phosphate [periplasm]

99. Glycerol-3-phosphate transport via diffusion (extracellular to periplasm) (GLYC3Ptex)
   Glycerol 3-phosphate [extraorganism] <=> Glycerol 3-phosphate [periplasm]

100. D-glycerate transport via diffusion (extracellular to periplasm) (GLYCAtex)
   (R)-Glycerate [extraorganism] <=> (R)-Glycerate [periplasm]

101. Glycolate transport via diffusion (extracellular to periplasm) (GLYCLTtex)
   Glycolate C2H3O3 [extraorganism] <=> Glycolate C2H3O3 [periplasm]

102. Glycine transport via diffusion (extracellular to periplasm) (GLYtex)
   Glycine [extraorganism] <=> Glycine [periplasm]

103. GMP transport via diffusion (extracellular to periplasm) (GMPtex)
   GMP C10H12N5O8P [extraorganism] <=> GMP C10H12N5O8P [periplasm]

104. Glutathione (ox) transport via diffusion (extracellular to periplasm) (GTHOXtex)
   Oxidized glutathione [extraorganism] <=> Oxidized glutathione [periplasm]

105. Glutathione transport via diffusion (extracellular to periplasm) (GTHRDtex)
   Reduced glutathione [extraorganism] <=> Reduced glutathione [periplasm]

106. GTP transport via diffusion (extracellular to periplasm) (GTPtex)
   GTP C10H12N5O14P3 [extraorganism] <=> GTP C10H12N5O14P3 [periplasm]

107. Hydrogen peroxide transport via diffusion (external) (H2O2tex)
   Hydrogen peroxide [extraorganism] <=> Hydrogen peroxide [periplasm]

108. H2O transport via diffusion (extracellular to periplasm) (H2Otex)
   H2O [extraorganism] <=> H2O [periplasm]

109. H2s transport via diffusion (extracellular to periplasm) (H2Stex)
   Hydrogen sulfide [extraorganism] <=> Hydrogen sulfide [periplasm]

110. 3-hydroxycinnamic acid transport via diffusion (extracellular to periplasm) (HCINNMtex)
   3-hydroxycinnamic acid [extraorganism] <=> 3-hydroxycinnamic acid [periplasm]

111. Mercury (Hg+2) transport via diffusion (extracellular to periplasm) (HG2tex)
   Mercury charged 2 Hg [extraorganism] <=> Mercury charged 2 Hg [periplasm]

112. L-histidine transport via diffusion (extracellular to periplasm) (HIStex)
   his-L [extraorganism] <=> his-L [periplasm]

113. L-homoserine transport via diffusion (extracellular to periplasm) (HOMtex)
   hom-L [extraorganism] <=> hom-L [periplasm]

114. 3-(3-hydroxyphenyl)propionate transport via diffusion (extracellular to periplasm) (HPPPNtex)
   3-(3-hydroxy-phenyl)propionate [extraorganism] <=> 3-(3-hydroxy-phenyl)propionate [periplasm]

115. Proton transport via diffusion (extracellular to periplasm) (Htex)
   H+ [extraorganism] <=> H+ [periplasm]

116. L-idonate transport via diffusion (extracellular to periplasm) (IDONtex)
   idon-L [extraorganism] <=> idon-L [periplasm]

117. L-isoleucine transport via diffusion (extracellular to periplasm) (ILEtex)
   ile-L [extraorganism] <=> ile-L [periplasm]

118. IMP transport via diffusion (extracellular to periplasm) (IMPtex)
   IMP C10H11N4O8P [extraorganism] <=> IMP C10H11N4O8P [periplasm]

119. Indole transport via diffusion (extracellular to periplasm) (INDOLEtex)
   Indole [extraorganism] <=> Indole [periplasm]

120. Inositol transport via diffusion (extracellular to periplasm) (INSTtex)
   Myo-Inositol [extraorganism] <=> Myo-Inositol [periplasm]

121. Isethionate transport via diffusion (extracellular to periplasm) (ISETACtex)
   Isethionic acid [extraorganism] <=> Isethionic acid [periplasm]

122. Lactose transport via diffusion (extracellular to periplasm) (LCTStex)
   Lactose C12H22O11 [extraorganism] <=> Lactose C12H22O11 [periplasm]

123. L-lysine transport via diffusion (extracellular to periplasm) (LYStex)
   lys-L [extraorganism] <=> lys-L [periplasm]

124. Mannose 6-phosphate transport via diffusion (extracellular to periplasm) (MAN6Ptex)
   D-Mannose 6-phosphate [extraorganism] <=> D-Mannose 6-phosphate [periplasm]

125. 2-O-alpha-mannosyl-D-glycerate transport via diffusion (extracellular to periplasm) (MANGLYCtex)
   2(alpha-D-Mannosyl)-D-glycerate [extraorganism] <=> 2(alpha-D-Mannosyl)-D-glycerate [periplasm]

126. D-mannose transport via diffusion (extracellular to periplasm) (MANtex)
   D-Mannose [extraorganism] <=> D-Mannose [periplasm]

127. D-methionine transport via diffusion (extracellular to periplasm) (METDtex)
   met-D [extraorganism] <=> met-D [periplasm]

128. L-methionine S-oxide diffusion (extracellular) (METSOX1tex)
   metsox-S-L [extraorganism] <=> metsox-S-L [periplasm]

129. Magnesium (Mg+2) transport via diffusion (extracellular to periplasm) (MG2tex)
   Magnesium [extraorganism] <=> Magnesium [periplasm]

130. Mannitol transport via diffusion (extracellular to periplasm) (MNLtex)
   D-Mannitol [extraorganism] <=> D-Mannitol [periplasm]

131. Manganese (Mn+2) transport via diffusion (extracellular to periplasm) (MNtex)
   Manganese [extraorganism] <=> Manganese [periplasm]

132. Molybdate transport via diffusion (extracellular to periplasm) (MOBDtex)
   Molybdate [extraorganism] <=> Molybdate [periplasm]

133. Methanesulfonate transport via diffusion (extracellular to periplasm) (MSO3tex)
   Methanesulfonate [extraorganism] <=> Methanesulfonate [periplasm]

134. Nitrious oxide transport via diffusion (extracellular to periplasm) (N2Otex)
   Nitrous oxide [extraorganism] <=> Nitrous oxide [periplasm]

135. Nicotinic acid transport via diffusion (extracellular to periplasm) (NACtex)
   Nicotinate [extraorganism] <=> Nicotinate [periplasm]

136. Sodium transport via diffusion (extracellular to periplasm) (NAtex)
   Sodium [extraorganism] <=> Sodium [periplasm]

137. Ammonia transport via diffusion (extracellular to periplasm) (NH4tex)
   Ammonium [extraorganism] <=> Ammonium [periplasm]

138. Nickel transport via diffusion (extracellular to periplasm) (NI2tex)
   Nickel [extraorganism] <=> Nickel [periplasm]

139. Nitrite transport via diffusion (extracellular to periplasm) (NO2tex)
   Nitrite [extraorganism] <=> Nitrite [periplasm]

140. Nitrate transport via diffusion (extracellular to periplasm) (NO3tex)
   Nitrate [extraorganism] <=> Nitrate [periplasm]

141. Nitric oxide transport via diffusion (extracellular to periplasm) (NOtex)
   Nitric oxide [extraorganism] <=> Nitric oxide [periplasm]

142. Superoxide anion transport via diffusion (extracellular to periplasm) (O2Stex)
   Superoxide anion [extraorganism] <=> Superoxide anion [periplasm]

143. Oxygen transport via diffusion (extracellular to periplasm) (O2tex)
   O2 [extraorganism] <=> O2 [periplasm]

144. Octanoate transport via diffusion (extracellular to periplasm) (OCTAtex)
   Octanoate (n-C8:0) [extraorganism] <=> Octanoate (n-C8:0) [periplasm]

145. Ornithine transport via diffusion (extracellular to periplasm) (ORNtex)
   Ornithine [extraorganism] <=> Ornithine [periplasm]

146. Orotate transport via diffusion (extracellular to periplasm) (OROTtex)
   Orotate C5H3N2O4 [extraorganism] <=> Orotate C5H3N2O4 [periplasm]

147. Phenethylacetaldehyde transport via diffusion (extracellular to periplasm) (PACALDtex)
   Phenylacetaldehyde [extraorganism] <=> Phenylacetaldehyde [periplasm]

148. Phenethylamine transport via diffusion (extracellular to periplasm) (PEAMNtex)
   Phenethylamine [extraorganism] <=> Phenethylamine [periplasm]

149. L-phenylalanine transport via diffusion (extracellular to periplasm) (PHEtex)
   phe-L [extraorganism] <=> phe-L [periplasm]

150. Phosphate transport via diffusion (extracellular to periplasm) (PItex)
   Phosphate [extraorganism] <=> Phosphate [periplasm]

151. Pantothenate transport via diffusion (extracellular to periplasm) (PNTOtex)
   (R)-Pantothenate [extraorganism] <=> (R)-Pantothenate [periplasm]

152. Propionate transport via diffusion (PPAtex)
   Propionate (n-C3:0) [extraorganism] <=> Propionate (n-C3:0) [periplasm]

153. 3-phenylpropionate transport via diffusion (extracellular to periplasm) (PPPNtex)
   Phenylpropanoate [extraorganism] <=> Phenylpropanoate [periplasm]

154. Phosphonate transport via diffusion (extracellular to periplasm) (PPTtex)
   Phosphonate [extraorganism] <=> Phosphonate [periplasm]

155. L-Prolinylglycine transport via diffusion (extracellular to periplasm) (PROGLYtex)
   L-Prolinylglycine [extraorganism] <=> L-Prolinylglycine [periplasm]

156. Psicoselysine transporter via diffusion (extracellular) (PSCLYStex)
   Psicoselysine [extraorganism] <=> Psicoselysine [periplasm]

157. Phospho-L-serine transport via diffusion (extracellular to periplasm) (PSERtex)
   pser-L [extraorganism] <=> pser-L [periplasm]

158. Putrescine transport via diffusion (extracellular to periplasm) (PTRCtex)
   Putrescine [extraorganism] <=> Putrescine [periplasm]

159. Ribose 5-phosphate transport via diffusion (extracellular to periplasm) (R5Ptex)
   Alpha-D-Ribose 5-phosphate [extraorganism] <=> Alpha-D-Ribose 5-phosphate [periplasm]

160. Ribose transport via diffusion (extracellular to periplasm) (RIBtex)
   rib-D [extraorganism] <=> rib-D [periplasm]

161. L-rhamnose transport via diffusion (extracellular to periplasm) (RMNtex)
   L-Rhamnose [extraorganism] <=> L-Rhamnose [periplasm]

162. D-sorbitol transport via diffusion (extracellular to periplasm) (SBTtex)
   sbt-D [extraorganism] <=> sbt-D [periplasm]

163. Shikimate transport via diffusion (extracellular to periplasm) (SKMtex)
   Shikimate [extraorganism] <=> Shikimate [periplasm]

164. SO2 transport via diffusion (extracellular to periplasm) (SO2tex)
   Sulfur dioxide [extraorganism] <=> Sulfur dioxide [periplasm]

165. Sulfite transport via diffusion (extracellular to periplasm) (SO3tex)
   Sulfite [extraorganism] <=> Sulfite [periplasm]

166. Sulfate transport via diffusion (extracellular to periplasm) (SO4tex)
   Sulfate [extraorganism] <=> Sulfate [periplasm]

167. Spermidine transport via diffusion (extracellular to periplasm) (SPMDtex)
   Spermidine [extraorganism] <=> Spermidine [periplasm]

168. Succinate transport via diffusion (extracellular to periplasm) (SUCCtex)
   Succinate [extraorganism] <=> Succinate [periplasm]

169. Sucrose transport transport via diffusion (extracellular to periplasm) (SUCRtex)
   Sucrose C12H22O11 [extraorganism] <=> Sucrose C12H22O11 [periplasm]

170. Sulfoaceate transport via diffusion (extracellular to periplasm) (SULFACtex)
   Sulfoacetate [extraorganism] <=> Sulfoacetate [periplasm]

171. Taurine transport via diffusion (extracellular to periplasm) (TAURtex)
   Taurine C2H7NO3S [extraorganism] <=> Taurine C2H7NO3S [periplasm]

172. Thiamine transport via diffusion (extracellular to periplasm) (THMtex)
   Thiamin [extraorganism] <=> Thiamin [periplasm]

173. Phospho-L-threonine transport via diffusion (extracellular to periplasm) (THRPtex)
   L-Threonine O-3-phosphate [extraorganism] <=> L-Threonine O-3-phosphate [periplasm]

174. L-threonine transport via diffusion (extracellular to periplasm) (THRtex)
   thr-L [extraorganism] <=> thr-L [periplasm]

175. Trimethylamine transport via diffusion (extracellular to periplasm) (TMAtex)
   Trimethylamine [extraorganism] <=> Trimethylamine [periplasm]

176. Trehalose transport via diffusion (extracellular to periplasm) (TREtex)
   Trehalose [extraorganism] <=> Trehalose [periplasm]

177. L-tryptophan transport via diffusion (extracellular to periplasm) (TRPtex)
   trp-L [extraorganism] <=> trp-L [periplasm]

178. Thiosulfate transport via diffusion (extracellular to periplasm) (TSULtex)
   Thiosulfate [extraorganism] <=> Thiosulfate [periplasm]

179. Tungstate transport via diffusion (extracellular to periplasm) (TUNGStex)
   Tungstate [extraorganism] <=> Tungstate [periplasm]

180. Tyramine transport via diffusion (extracellular to periplasm) (TYMtex)
   Tyramine [extraorganism] <=> Tyramine [periplasm]

181. L-tyrosine transport via diffusion (extracellular to periplasm) (TYRtex)
   tyr-L [extraorganism] <=> tyr-L [periplasm]

182. UDP-N-acetyl-D-glucosamine transport via diffusion (extracellular to periplasm) (UACGAMtex)
   UDP-N-acetyl-D-glucosamine [extraorganism] <=> UDP-N-acetyl-D-glucosamine [periplasm]

183. UDPgalactose transport via diffusion (extracellular to periplasm) (UDPGALtex)
   UDPgalactose [extraorganism] <=> UDPgalactose [periplasm]

184. UMP transport via diffusion (extracellular to periplasm) (UMPtex)
   UMP C9H11N2O9P [extraorganism] <=> UMP C9H11N2O9P [periplasm]

185. Uracil transport via diffusion (extracellular to periplasm) (URAtex)
   Uracil [extraorganism] <=> Uracil [periplasm]

186. Urea transport via diffusion (extracellular to periplasm) (UREAtex)
   Urea CH4N2O [extraorganism] <=> Urea CH4N2O [periplasm]

187. L-valine transport via diffusion (extracellular to periplasm) (VALtex)
   val-L [extraorganism] <=> val-L [periplasm]

188. Xanthosine transport via diffusion (extracellular to periplasm) (XTSNtex)
   Xanthosine [extraorganism] <=> Xanthosine [periplasm]

189. D-xylose transport via diffusion (extracellular to periplasm) (XYLtex)
   xyl-D [extraorganism] <=> xyl-D [periplasm]